Degradation of aromatic compounds - Azonexus hydrophilus
KEGG pathway ahv01220
Organism: Azonexus hydrophilus (Prokaryotes > Bacteria > Betaproteobacteria > Azonexus)
Projected from a reference pathway through KEGG orthologs, so not all of it need apply to this organism.
Class: Pathway map

[Reactions]
5-Carboxymethyl-2-hydroxymuconate <=> 5-Carboxy-2-oxohept-3-enedioate (R04379, EC 5.3.3.10). Catalysed by 5-carboxymethyl-2-hydroxymuconate isomerase: AADV58_01380.
Phenol => 4-Hydroxybenzoate. 4-Hydroxybenzoate <=> Phenol + CO2 (R01238, EC 4.1.1.61). Catalysed by flavin prenyltransferase: AADV58_01135.
